Propanoate metabolism in Veillonella parvula HSIVP1
Subsystem of 1316254.3 (emmamglass/Bacterial_Pathogens_GENRE_Database), a genome-scale metabolic model of Veillonella parvula HSIVP1. It holds 6 reactions and 8 genes.
The model file names no subsystems; reactions are grouped by the subsystem or pathway that their identifiers have in BiGG, VMH, KEGG or MetaCyc, so a group may be only a fragment of its pathway.
Gene identifiers with a prefix, such as achr:C2U31_11105, appear to be sequence matches in KEGG and can belong to other species.

1. ATP:propanoate phosphotransferase (rxn28091_c), EC 2.7.2.1, 2.7.2.15
   Propionate + ATP <-> Propionyl phosphate + ADP  (cytosol)
   Genes: achr:C2U31_11105 or vrm:44547418_01313

2. PTAALT-RXN (rxn28107_c), EC 2.3.1.-, 2.3.1.222, 2.3.1.8
   Phosphate + Propionyl-CoA <-> CoA + Propionyl phosphate  (cytosol)
   Genes: vpr:Vpar_1716

3. 2-Hydroxybutyrate:NAD+ oxidoreductase (rxn00741_c), EC 1.1.1.27
   2-Hydroxybutyrate + NAD <-> NADH + H+ + 2-Oxobutyrate  (cytosol)
   Genes: vpr:Vpar_0498

4. 2-Oxobutanoate formate lyase (rxn35425_c), EC 2.3.1.-, 2.3.1.54
   CoA + 2-Oxobutyrate <-> Propionyl-CoA + Formate  (cytosol)
   Genes: vpr:Vpar_0255 or vpr:Vpar_0254

5. Propane-1,2-diol:NAD+ oxidoreductase (rxn01615_c), EC 1.1.1.77
   1,2-Propanediol + NAD <-> L-Lactaldehyde + NADH + H+  (cytosol)
   Genes: vpr:Vpar_1772

6. R02528 (rxn26078_c), EC 1.1.1.-
   2-Oxopropanal + NADPH + H+ <-> Acetol + NADP  (cytosol)
   Genes: vat:B7L28_08510

Genes: vpr:Vpar_0255, vpr:Vpar_0254, achr:C2U31_11105, vrm:44547418_01313, vpr:Vpar_0498, vpr:Vpar_1772, vpr:Vpar_1716, vat:B7L28_08510